One subsystem of 47715.1833 (emmamglass/ProbioticsAndWomensHealth), a genome-scale metabolic model of Lacticaseibacillus rhamnosus: 16 reactions and 22 genes.
The model file names no subsystems; reactions are grouped by the subsystem or pathway that their identifiers have in BiGG, VMH, KEGG or MetaCyc, so a group may be only a fragment of its pathway.
Identifiers like lro:LOCK900_0083 are KEGG genes, often of other species, which seem to stand in for this genome's matching genes.

- L-Serine + Indoleglycerol phosphate <-> H2O + L-Tryptophan + Glyceraldehyde3-phosphate in the cytosol. Tryptophan Synthase (EC 4.2.1.20), encoded by lro:LOCK900_0083 or lro:LOCK900_0082.
- Creatine + H2O -> Urea + Sarcosine in the cytosol. Creatine amidinohydrolase (EC 3.5.3.3), encoded by mamo:A6B35_32655.
- Glycerate + NADP <-> Hydroxypyruvate + NADPH + H+ in the cytosol. D-Glycerate Dehydrogenase (EC 1.1.1.79, 1.1.1.81), encoded by bpf:BpOF4_16080.
- NAD + Glycerate <-> NADH + H+ + Hydroxypyruvate in the cytosol. D-Glycerate Dehydrogenase (EC 1.1.1.26, 1.1.1.29, 1.1.1.81), encoded by bpf:BpOF4_16080 or lrl:LC705_02864 or lro:LOCK900_0208.
- L-Homoserine + ATP -> O-Phospho-L-homoserine + ADP + H+ in the cytosol. ATP:L-homoserine O-phosphotransferase (EC 2.7.1.39), encoded by lro:LOCK900_2114.
- H2O + O-Phospho-L-homoserine -> L-Threonine + Phosphate in the cytosol. O-Phospho-L-homoserine phospho-lyase (adding water) (EC 4.2.3.1, 4.2.99.2), encoded by lro:LOCK900_2115.
- L-Serine -> NH3 + Pyruvate in the cytosol. L-Serine Ammonia-Lyase (EC 4.2.1.13, 4.3.1.17, 4.3.1.19), encoded by lro:LOCK900_1183 or lrl:LC705_01234.
- NAD + 3-Phosphoglycerate <-> 3-Phosphonooxypyruvate + NADH + H+ in the cytosol. Phosphoglycerate Dehydrogenase (EC 1.1.1.95), encoded by lro:LOCK900_0386.
- L-Serine + Tetrahydrofolate <-> H2O + Glycine + 5-10-Methylenetetrahydrofolate in the cytosol. 5,10-Methylenetetrahydrofolate:glycine hydroxymethyltransferase (EC 2.1.2.1), encoded by lro:LOCK900_1138 or aji:C0Z10_10315.
- Dihydrolipolprotein + NAD <-> Lipoylprotein + NADH + H+ in the cytosol. dihydrolipoylprotein:NAD+ oxidoreductase (EC 1.8.1.4), encoded by lrl:LC705_01337.
- ATP + L-Aspartate <-> ADP + 4-Phospho-L-aspartate in the cytosol. Aspartate Kinase (EC 2.7.2.4), encoded by lro:LOCK900_0099 or lrl:LC705_02163.
- 4-Phospho-L-aspartate + NADPH + H+ <-> NADP + Phosphate + L-Aspartate4-semialdehyde in the cytosol. Aspartate-Semialdehyde Dehydrogenase (EC 1.2.1.11), encoded by lrh:LGG_00115 or kci:CKCE_0405.
- L-Aspartate4-semialdehyde + L-Glutamate <-> 2-Oxoglutarate + L-2,4-Diaminobutyrate in the cytosol. L-2,4-diaminobutyrate:2-oxoglutarate 4-aminotransferase (EC 2.6.1.-, 2.6.1.76), encoded by mmob:F6R98_00885 or bps:BPSS1635.
- NAD + L-Homoserine <-> NADH + H+ + L-Aspartate4-semialdehyde in the cytosol. Homoserine Dehydrogenase (EC 1.1.1.3), encoded by lro:LOCK900_2116.
- NADP + L-Homoserine <-> NADPH + H+ + L-Aspartate4-semialdehyde in the cytosol. Homoserine Dehydrogenase (EC 1.1.1.3), encoded by lro:LOCK900_2116.
- Ectoine + H2O <-> (2S)-2-acetamido-4-aminobutanoate in the cytosol. R09800 (EC 3.5.4.44), encoded by bbev:BBEV_1548.

Genes: mmob:F6R98_00885, bps:BPSS1635, lro:LOCK900_0083, lro:LOCK900_0082, mamo:A6B35_32655, bpf:BpOF4_16080, lrl:LC705_02864, lro:LOCK900_0208, lro:LOCK900_2114, lro:LOCK900_2115, lro:LOCK900_1183, lrl:LC705_01234, lrh:LGG_00115, kci:CKCE_0405, lro:LOCK900_0386, lro:LOCK900_1138, aji:C0Z10_10315, lrl:LC705_01337, lro:LOCK900_0099, lrl:LC705_02163, bbev:BBEV_1548, lro:LOCK900_2116

Subsystem: Glycine, serine and threonine metabolism